One subsystem of KBase model GCF_000243115.2, a genome-scale metabolic model of Niabella soli DSM 19437: 7 reactions and 6 genes.
The model file names no subsystems; reactions are grouped by the subsystem or pathway that their identifiers have in BiGG, VMH, KEGG or MetaCyc, so a group may be only a fragment of its pathway.

1. 5-methyltetrahydrofolate:NADP+ oxidoreductase, EC 1.5.1.20
   NADP + 5-Methyltetrahydrofolate ⇌ NADPH + H+ + 5-10-Methylenetetrahydrofolate  (cytosol)
   Genes: NIASO_RS13835

2. 5,10-methylenetetrahydrofolate:NADP+ oxidoreductase, EC 1.5.1.5
   NADP + 5-10-Methylenetetrahydrofolate ⇌ NADPH + 5-10-Methenyltetrahydrofolate  (cytosol)
   Genes: NIASO_RS09825

3. 5,10-Methenyltetrahydrofolate 5-hydrolase(decyclizing), EC 3.5.4.9
   H2O + 5-10-Methenyltetrahydrofolate ⇌ H+ + 10-Formyltetrahydrofolate  (cytosol)
   Genes: NIASO_RS09825

4. 5-methyltetrahydrofolate:NAD+ oxidoreductase, EC 1.5.1.20
   NAD + 5-Methyltetrahydrofolate ⇌ NADH + H+ + 5-10-Methylenetetrahydrofolate  (cytosol)
   Genes: NIASO_RS13835

5. 5-Formyltetrahydrofolate cyclo-ligase (ADP-forming), EC 6.3.3.2
   ATP + 5-Formyltetrahydrofolate → ADP + Phosphate + 5-10-Methenyltetrahydrofolate  (cytosol)
   Genes: NIASO_RS04195

6. 5,6,7,8-Tetrahydrofolate:NADP+ oxidoreductase, EC 1.5.1.3
   NADP + Tetrahydrofolate ⇌ NADPH + H+ + Dihydrofolate  (cytosol)
   Genes: NIASO_RS03415 and NIASO_RS05090 and NIASO_RS04800

7. Dihydrofolate:NADP+ oxidoreductase, EC 1.5.1.3
   NADP + Dihydrofolate ⇌ NADPH + H+ + Folate  (cytosol)
   Genes: NIASO_RS03415 and NIASO_RS05090 and NIASO_RS04800

Genes: NIASO_RS13835, NIASO_RS09825, NIASO_RS04195, NIASO_RS03415, NIASO_RS05090, NIASO_RS04800

Subsystem: One carbon pool by folate